# Biosynthesis of cofactors - Mycoplasma capricolum subsp. capripneumoniae 87001
KEGG pathway mcai01240
Organism: Mycoplasma capricolum subsp. capripneumoniae 87001 (Prokaryotes > Bacteria > Mycoplasmatota > Mycoplasma)
Genes are placed on KEGG's reference pathway by orthology. The organism may not use every step.
Class: Pathway map

## Adenine ribonucleotide biosynthesis, IMP => ADP,ATP (module M00049, partly present)
(1) IMP => N6-(1,2-Dicarboxyethyl)-AMP. GTP + IMP + L-Aspartate <=> GDP + Orthophosphate + N6-(1,2-Dicarboxyethyl)-AMP (R01135, EC 6.3.4.4). Catalysed by adenylosuccinate synthase: MCCG_0869.
(2) N6-(1,2-Dicarboxyethyl)-AMP => AMP. N6-(1,2-Dicarboxyethyl)-AMP <=> Fumarate + AMP (R01083, EC 4.3.2.2). Catalysed by adenylosuccinate lyase: MCCG_0868.
(3) AMP => ADP. ATP + AMP <=> 2 ADP (R00127, EC 2.7.4.3). Catalysed by adenylate kinase: MCCG_0776.
(4) ADP => ATP. Reaction R00331. No gene is listed for this step.

## Pyrimidine ribonucleotide biosynthesis, UMP => UDP/UTP,CDP/CTP (module M00052, partly present)
(1) UMP <=> UDP. ATP + UMP <=> ADP + UDP (R00158, EC 2.7.4.22). Catalysed by uridylate kinase: MCCG_0456.
(2) UDP <=> UTP. Reaction R00156. No gene is listed for this step.
(3) UTP => CTP. ATP + UTP + Ammonia <=> ADP + Orthophosphate + CTP (R00571, EC 6.3.4.2). Catalysed by CTP synthase: MCCG_0157. Alternatively: ATP + UTP + L-Glutamine + H2O <=> ADP + Orthophosphate + CTP + L-Glutamate (R00573, EC 6.3.4.2). Catalysed by CTP synthase: MCCG_0157.
(4) CTP <=> CDP. Reaction R00570. No gene is listed for this step.

## C1-unit interconversion, prokaryotes (module M00140, partly present)
(1) Tetrahydrofolate => 5,10-Methylenetetrahydrofolate. 5,10-Methylenetetrahydrofolate + Glycine + H2O <=> Tetrahydrofolate + L-Serine (R00945, EC 2.1.2.1). Catalysed by glycine hydroxymethyltransferase: MCCG_0094.
(2) 5,10-Methylenetetrahydrofolate <=> 5,10-Methenyltetrahydrofolate. 5,10-Methylenetetrahydrofolate + NADP+ <=> 5,10-Methenyltetrahydrofolate + NADPH (R01220, EC 1.5.1.5). Catalysed by methylenetetrahydrofolate dehydrogenase (NADP+) / methenyltetrahydrofolate cyclohydrolase: MCCG_0803.
(3) 5,10-Methenyltetrahydrofolate <=> 10-Formyltetrahydrofolate. 5,10-Methenyltetrahydrofolate + H2O <=> 10-Formyltetrahydrofolate + H+ (R01655, EC 3.5.4.9). Catalysed by methylenetetrahydrofolate dehydrogenase (NADP+) / methenyltetrahydrofolate cyclohydrolase: MCCG_0803.
(4) 10-Formyltetrahydrofolate => Tetrahydrofolate. Reaction R00943. No gene is listed for this step.

## Further reactions
* L-Glutamate => L-Glutamyl-tRNA(Glu). tRNA(Glu) + L-Glutamate + ATP <=> L-Glutamyl-tRNA(Glu) + Diphosphate + AMP (R05578, EC 6.1.1.24). Catalysed by nondiscriminating glutamyl-tRNA synthetase: MCCG_0154.
* 5-Amino-6-(5'-phospho-D-ribitylamino)uracil => 5-Amino-6-(1-D-ribitylamino)uracil. 5-Amino-6-(5'-phospho-D-ribitylamino)uracil + H2O <=> 5-Amino-6-(1-D-ribitylamino)uracil + Orthophosphate (R07280, EC 3.1.3.104). Catalysed by 5-amino-6-(5-phospho-D-ribitylamino)uracil phosphatase: MCCG_0198.
* Riboflavin => FMN. ATP + Riboflavin <=> ADP + FMN (R00549, EC 2.7.1.26). Catalysed by riboflavin kinase / FMN adenylyltransferase: MCCG_0080, MCCG_0397.
* FMN => FAD. ATP + FMN <=> Diphosphate + FAD (R00161, EC 2.7.7.2). Catalysed by riboflavin kinase / FMN adenylyltransferase: MCCG_0080, MCCG_0397.
* Adenylyl-[sulfur-carrier protein] => Thiocarboxy-[sulfur-carrier protein]. [Enzyme]-S-sulfanylcysteine + Adenylyl-[sulfur-carrier protein] + Reduced acceptor <=> AMP + Thiocarboxy-[sulfur-carrier protein] + [Enzyme]-cysteine + Acceptor (R07461, EC 2.8.1.4). Catalysed by tRNA uracil 4-sulfurtransferase: MCCG_0293.
* Nicotinate D-ribonucleotide => Deamino-NAD+. ATP + Nicotinate D-ribonucleotide <=> Diphosphate + Deamino-NAD+ (R03005, EC 2.7.7.18). Catalysed by nicotinate-nucleotide adenylyltransferase: MCCG_0619.
* Deamino-NAD+ => NAD+. ATP + Deamino-NAD+ + Ammonia <=> AMP + Diphosphate + NAD+ (R00189, EC 6.3.1.5). Catalysed by NAD+ synthase: MCCG_0621.
* D-Fructose 6-phosphate => D-Mannose 6-phosphate. D-Mannose 6-phosphate <=> D-Fructose 6-phosphate (R00772, EC 5.3.1.8). Catalysed by mannose-6-phosphate isomerase: MCCG_0558.
* Dihydropteroate => Dihydrofolate. ATP + Dihydropteroate + L-Glutamate <=> ADP + Orthophosphate + Dihydrofolate (R02237, EC 6.3.2.12, 6.3.2.17). Catalysed by dihydrofolate synthase / folylpolyglutamate synthase: MCCG_0877.
* D-Glucose 1-phosphate => UDP-glucose. UTP + D-Glucose 1-phosphate <=> Diphosphate + UDP-glucose (R00289, EC 2.7.7.9). Catalysed by UTP--glucose-1-phosphate uridylyltransferase: MCCG_0082.
* Pantetheine 4'-phosphate => Dephospho-CoA. ATP + Pantetheine 4'-phosphate <=> Diphosphate + Dephospho-CoA (R03035, EC 2.7.7.3). Catalysed by pantetheine-phosphate adenylyltransferase: MCCG_0285.
* Thiamine => Thiamin diphosphate. ATP + Thiamine <=> AMP + Thiamin diphosphate (R00619, EC 2.7.6.2). Catalysed by thiamine pyrophosphokinase: MCCG_0321.
* Dephospho-CoA => CoA. ATP + Dephospho-CoA <=> ADP + CoA (R00130, EC 2.7.1.24). Catalysed by dephospho-CoA kinase: MCCG_0073.
* NAD+ => NADP+. ATP + NAD+ <=> ADP + NADP+ (R00104, EC 2.7.1.23). Catalysed by NAD+ kinase: MCCG_0319.
* Tetrahydrofolate <=> THF-L-glutamate. ATP + Tetrahydrofolate + L-Glutamate <=> ADP + Orthophosphate + THF-L-glutamate (R00942, EC 6.3.2.17). Catalysed by dihydrofolate synthase / folylpolyglutamate synthase: MCCG_0877.
* Enzyme N6-(dihydrolipoyl)lysine <=> Enzyme N6-(lipoyl)lysine. Enzyme N6-(dihydrolipoyl)lysine + NAD+ <=> Enzyme N6-(lipoyl)lysine + NADH + H+ (R07618, EC 1.8.1.4). Catalysed by dihydrolipoyl dehydrogenase: MCCG_0280, MCCG_0507.
* L-Methionine => S-Adenosyl-L-methionine. Orthophosphate + Diphosphate + S-Adenosyl-L-methionine <=> ATP + L-Methionine + H2O (R00177, EC 2.5.1.6). Catalysed by S-adenosylmethionine synthetase: MCCG_0562.
* Nicotinamide => Nicotinate. Nicotinamide + H2O <=> Nicotinate + Ammonia (R01268, EC 3.5.1.19). Catalysed by nicotinamidase/pyrazinamidase: MCCG_0975.
* Nicotinate => Nicotinate D-ribonucleotide. Nicotinate D-ribonucleotide + Diphosphate + ADP + Orthophosphate <=> Nicotinate + 5-Phospho-alpha-D-ribose 1-diphosphate + ATP + H2O + H+ (R01724, EC 6.3.4.21). Catalysed by nicotinate phosphoribosyltransferase: MCCG_0742.
* Octanoic acid => [Lipoyl-carrier protein E2]-N6-octanoyl-L-lysine. ATP + Octanoic acid + Lipoyl-carrier protein E2 <=> [Lipoyl-carrier protein E2]-N6-octanoyl-L-lysine + AMP + Diphosphate (R12429, EC 6.3.1.20). Catalysed by lipoate---protein ligase: MCCG_0276, MCCG_0528.
* THF-polyglutamate <=> THF-polyglutamate. ATP + THF-polyglutamate(n) + L-Glutamate <=> ADP + Orthophosphate + THF-polyglutamate(n+1) (R04241, EC 6.3.2.17). Catalysed by dihydrofolate synthase / folylpolyglutamate synthase: MCCG_0877.
